# Biosynthesis of nucleotide sugars - Lactobacillus helveticus DPC 4571
KEGG pathway lhe01250
Organism: Lactobacillus helveticus DPC 4571 (Prokaryotes > Bacteria > Bacilli > Lactobacillus)
The steps and any description are KEGG's general ones. This genome's genes are matched to them by orthology.
Class: Pathway map

UDP-MurNAc biosynthesis, Fru-6P => UDP-MurNAc (module M00995, complete in this genome)
1) D-Fructose 6-phosphate => D-Glucosamine 6-phosphate. L-Glutamine + D-Fructose 6-phosphate <=> L-Glutamate + D-Glucosamine 6-phosphate (R00768, EC 2.6.1.16). Catalysed by glutamine---fructose-6-phosphate transaminase (isomerizing): lhv_0491.
2) D-Glucosamine 6-phosphate => alpha-D-Glucosamine 1-phosphate. alpha-D-Glucosamine 1-phosphate <=> D-Glucosamine 6-phosphate (R02060, EC 5.4.2.10). Catalysed by phosphoglucosamine mutase: lhv_0759.
3) alpha-D-Glucosamine 1-phosphate => N-Acetyl-alpha-D-glucosamine 1-phosphate. Acetyl-CoA + alpha-D-Glucosamine 1-phosphate <=> CoA + N-Acetyl-alpha-D-glucosamine 1-phosphate (R05332, EC 2.3.1.157). Catalysed by bifunctional UDP-N-acetylglucosamine pyrophosphorylase / glucosamine-1-phosphate N-acetyltransferase: lhv_0235.
4) N-Acetyl-alpha-D-glucosamine 1-phosphate => UDP-N-acetyl-alpha-D-glucosamine. UTP + N-Acetyl-alpha-D-glucosamine 1-phosphate <=> Diphosphate + UDP-N-acetyl-alpha-D-glucosamine (R00416, EC 2.7.7.23). Catalysed by bifunctional UDP-N-acetylglucosamine pyrophosphorylase / glucosamine-1-phosphate N-acetyltransferase: lhv_0235.
5) UDP-N-acetyl-alpha-D-glucosamine => UDP-N-acetyl-3-(1-carboxyvinyl)-D-glucosamine. Phosphoenolpyruvate + UDP-N-acetyl-alpha-D-glucosamine <=> UDP-N-acetyl-3-(1-carboxyvinyl)-D-glucosamine + Orthophosphate (R00660, EC 2.5.1.7). Catalysed by UDP-N-acetylglucosamine 1-carboxyvinyltransferase: lhv_0248.
6) UDP-N-acetyl-3-(1-carboxyvinyl)-D-glucosamine => UDP-N-acetylmuramate. UDP-N-acetylmuramate + NAD+ <=> UDP-N-acetyl-3-(1-carboxyvinyl)-D-glucosamine + NADH + H+ (R03191, EC 1.3.1.98). Catalysed by UDP-N-acetylmuramate dehydrogenase: lhv_0752. Alternatively: UDP-N-acetylmuramate + NADP+ <=> UDP-N-acetyl-3-(1-carboxyvinyl)-D-glucosamine + NADPH + H+ (R03192, EC 1.3.1.98). Catalysed by UDP-N-acetylmuramate dehydrogenase: lhv_0752.

UDP-Gal biosynthesis, Gal => UDP-Gal (module M00554, complete in this genome)
1) alpha-D-Galactose => alpha-D-Galactose 1-phosphate. ATP + alpha-D-Galactose <=> ADP + alpha-D-Galactose 1-phosphate (R01092, EC 2.7.1.6). Catalysed by galactokinase: lhv_1501.
2) alpha-D-Galactose 1-phosphate => UDP-alpha-D-galactose. UDP-glucose + alpha-D-Galactose 1-phosphate <=> D-Glucose 1-phosphate + UDP-alpha-D-galactose (R00955, EC 2.7.7.12). Catalysed by UDPglucose--hexose-1-phosphate uridylyltransferase: lhv_1500.

UDP-Galf biosynthesis, UDP-Glc => UDP-Galf (module M01004, complete in this genome)
1) UDP-glucose <=> UDP-alpha-D-galactose (R00291, EC 5.1.3.2). Catalysed by UDP-glucose 4-epimerase: lhv_1551.
2) UDP-alpha-D-galactose <=> UDP-alpha-D-galactofuranose (R00505, EC 5.4.99.9). Catalysed by UDP-galactopyranose mutase: lhv_1794.

UDP-Glc biosynthesis, Glc => UDP-Glc (module M00549, partly present)
1) alpha-D-Glucose => alpha-D-Glucose 6-phosphate. Reaction R01786 or R02189. No gene is listed for this step.
2) alpha-D-Glucose 6-phosphate => D-Glucose 1-phosphate. D-Glucose 1-phosphate <=> alpha-D-Glucose 6-phosphate (R00959, EC 5.4.2.2). Catalysed by phosphoglucomutase: lhv_0728.
3) D-Glucose 1-phosphate => UDP-glucose. UTP + D-Glucose 1-phosphate <=> Diphosphate + UDP-glucose (R00289, EC 2.7.7.9). Catalysed by UTP--glucose-1-phosphate uridylyltransferase: lhv_0657, lhv_1784.

Further reactions
- D-Fructose 6-phosphate <=> D-Mannose 6-phosphate. D-Mannose 6-phosphate <=> D-Fructose 6-phosphate (R00772, EC 5.3.1.8). Catalysed by mannose-6-phosphate isomerase: lhv_0789.
- UDP-N-acetyl-alpha-D-glucosamine <=> UDP-N-acetyl-D-mannosamine (R00420, EC 5.1.3.14). Catalysed by UDP-N-acetylglucosamine 2-epimerase (non-hydrolysing): lhv_0652.
- D-Glucose 1-phosphate => ADP-glucose. ATP + D-Glucose 1-phosphate <=> Diphosphate + ADP-glucose (R00948, EC 2.7.7.27). Catalysed by glucose-1-phosphate adenylyltransferase: lhv_0727.
- alpha-D-Glucose 6-phosphate <=> D-Fructose 6-phosphate (R13199, EC 5.3.1.9). Catalysed by glucose-6-phosphate isomerase: lhv_0795.
- UDP-L-arabinose <=> UDP-L-arabinofuranose (R09009, EC 5.4.99.9). Catalysed by UDP-galactopyranose mutase: lhv_1794.
- D-Fructose => D-Fructose 6-phosphate. ATP + D-Fructose <=> ADP + D-Fructose 6-phosphate (R00760, EC 2.7.1.4). Catalysed by fructokinase: lhv_0022.

Modules complete in this genome
- UDP-Gal biosynthesis, Gal => UDP-Gal (M00554)
- UDP-GlcNAc biosynthesis, prokaryotes, Fru-6P => UDP-GlcNAc (M00909)
- UDP-MurNAc biosynthesis, Fru-6P => UDP-MurNAc (M00995)
- UDP-Galf biosynthesis, UDP-Glc => UDP-Galf (M01004)
